M6_S346.asm1 (Gibbons-Lab/2023_cdiff_venturelli): Pentose phosphate pathway
Organism: an organism or community that the file does not name
14 reactions and 22 genes.
The model file names no subsystems; reactions are grouped by the subsystem or pathway that their identifiers have in BiGG, VMH, KEGG or MetaCyc, so a group may be only a fragment of its pathway.

reaction | equation | compartment | EC | gene rule | PMID
Glucose 6-phosphate dehydrogenase | D-Glucose 6-phosphate + NADP+ <-> 6-phospho-D-glucono-1,5-lactone + H+ + NADPH | cytosol | 1.1.1.363, 1.1.1.49 | - | -
6-phosphogluconolactonase | 6-phospho-D-glucono-1,5-lactone + H2O -> 6-Phospho-D-gluconate + H+ | cytosol | 3.1.1.31 | M6_S346_k141_82_57 | -
6-phosphogluconate dehydratase | 6-Phospho-D-gluconate -> 2-Dehydro-3-deoxy-D-gluconate 6-phosphate + H2O | cytosol | 4.2.1.12 | M6_S346_k141_94_72 | -
2-dehydro-3-deoxy-phosphogluconate aldolase | 2-Dehydro-3-deoxy-D-gluconate 6-phosphate -> Glyceraldehyde 3-phosphate + Pyruvate | cytosol | 4.1.2.14, 4.1.2.55 | M6_S346_k141_18_37 | -
Transaldolase | Glyceraldehyde 3-phosphate + Sedoheptulose 7-phosphate <-> D-Erythrose 4-phosphate + D-Fructose 6-phosphate | cytosol | 2.2.1.2 | M6_S346_k141_59_27 or M6_S346_k141_91_28 or M6_S346_k141_95_210 | -
Sedoheptulose 1,7-bisphosphate D-glyceraldehyde-3-phosphate-lyase | Sedoheptulose 1,7-bisphosphate <-> Dihydroxyacetone phosphate + D-Erythrose 4-phosphate | cytosol | 4.1.2.13 | M6_S346_k141_7_57 or M6_S346_k141_95_240 | -
Transketolase | D-Erythrose 4-phosphate + D-Xylulose 5-phosphate <-> D-Fructose 6-phosphate + Glyceraldehyde 3-phosphate | cytosol | 2.2.1.1 | M6_S346_k141_25_43 or M6_S346_k141_25_44 or M6_S346_k141_59_19 or M6_S346_k141_59_20 | -
Transketolase | Alpha-D-Ribose 5-phosphate + D-Xylulose 5-phosphate <-> Glyceraldehyde 3-phosphate + Sedoheptulose 7-phosphate | cytosol | 2.2.1.1 | M6_S346_k141_25_43 or M6_S346_k141_25_44 or M6_S346_k141_59_20 | -
Phosphofructokinase (s7p) | ATP + Sedoheptulose 7-phosphate -> ADP + H+ + Sedoheptulose 1,7-bisphosphate | cytosol | 2.7.1.11 | M6_S346_k141_89_182 or M6_S346_k141_95_214 | -
Sedoheptulose-bisphosphatase | H2O + Sedoheptulose 1,7-bisphosphate -> Phosphate + Sedoheptulose 7-phosphate | cytosol | 3.1.3.11, 3.1.3.37 | M6_S346_k141_97_320 | -
Phosphogluconate dehydrogenase | 6-Phospho-D-gluconate + NADP+ -> CO2 + NADPH + D-Ribulose 5-phosphate | cytosol | 1.1.1.351, 1.1.1.44 | M6_S346_k141_78_34 | -
Ribulose 5-phosphate 3-epimerase | D-Ribulose 5-phosphate <-> D-Xylulose 5-phosphate | cytosol | 5.1.3.1 | M6_S346_k141_59_17 or M6_S346_k141_59_277 or M6_S346_k141_95_213 | -
Ribose-5-phosphate isomerase | Alpha-D-Ribose 5-phosphate <-> D-Ribulose 5-phosphate | cytosol | 5.3.1.6 | M6_S346_k141_25_64 and M6_S346_k141_59_18 | -
PPM2_2 | 2-deoxy-alpha-D-ribose 1-phosphate -> 2-Deoxy-D-ribose 5-phosphate + 2 H+ | cytosol | - | M6_S346_k141_97_288 | -